# Chlorocyclohexane and chlorobenzene degradation - Enterobacter sp. HK169
KEGG pathway enhk00361
Organism: Enterobacter sp. HK169 (Prokaryotes > Bacteria > Enterobacteria > Enterobacter)
Derived from the reference map by orthology, which does not show that the pathway is active here.
Only part of this genome's gene assignments is listed here.
Class: Metabolism > Xenobiotics biodegradation and metabolism

Reactions
  2,5-Dichloro-carboxymethylenebut-2-en-4-olide => 2,5-Dichloro-4-oxohex-2-enedioate. 2,5-Dichloro-carboxymethylenebut-2-en-4-olide + H2O <=> 2,5-Dichloro-4-oxohex-2-enedioate (R06835, EC 3.1.1.45). Catalysed by carboxymethylenebutenolidase: clcD (EnteroDNA1_02576).
  cis-2-Chloro-4-carboxymethylenebut-2-en-1,4-olide => 2-Chloromaleylacetate. cis-2-Chloro-4-carboxymethylenebut-2-en-1,4-olide + H2O <=> 2-Chloromaleylacetate (R05511, EC 3.1.1.45). Catalysed by carboxymethylenebutenolidase: clcD.
  trans-4-Carboxymethylenebut-2-en-4-olide => 2-Maleylacetate. trans-4-Carboxymethylenebut-2-en-4-olide + H2O <=> 2-Maleylacetate (R06838, EC 3.1.1.45). Catalysed by carboxymethylenebutenolidase: clcD.
  cis-4-Carboxymethylenebut-2-en-4-olide => 2-Maleylacetate. cis-4-Carboxymethylenebut-2-en-4-olide + H2O <=> 2-Maleylacetate (R03893, EC 3.1.1.45). Catalysed by carboxymethylenebutenolidase: clcD.
  Protoanemonin => cis-Acetylacrylate. Protoanemonin + H2O <=> cis-Acetylacrylate (R05510, EC 3.1.1.45). Catalysed by carboxymethylenebutenolidase: clcD.
  2,3,5-Trichlorodienelactone => 2,3,5-Trichloromaleylacetate. 2,3,5-Trichlorodienelactone + H2O <=> 2,3,5-Trichloromaleylacetate (R09136, EC 3.1.1.45). Catalysed by carboxymethylenebutenolidase: clcD.
